One subsystem of KBase model GCF_001709315.1, a genome-scale metabolic model of Pantoea agglomerans: 16 reactions and 16 genes.
The model file names no subsystems; reactions are grouped by the subsystem or pathway that their identifiers have in BiGG, VMH, KEGG or MetaCyc, so a group may be only a fragment of its pathway.

- 2-Oxoglutarate + L-histidinol-phosphate ⇌ L-Glutamate + imidazole acetol-phosphate in the cytosol. 5-Amino-2-oxopentanoate:2-oxoglutarate aminotransferase (EC 2.6.1.9), encoded by BEE12_RS00370. KEGG R03243.
- H2O + N-Formyl-L-glutamate ⇌ L-Glutamate + Formate in the cytosol. N-Formyl-L-glutamate amidohydrolase (EC 3.5.1.68), encoded by BEE12_RS13050. KEGG R00525.
- ATP + PRPP → PPi + H+ + Phosphoribosyl-ATP in the cytosol. 1-(5-phospho-D-ribosyl)-ATP:diphosphate phospho-alpha-D-ribosyl-transferase (EC 2.4.2.17), encoded by BEE12_RS00360. KEGG R01071.
- H2O + Phosphoribosyl-ATP → PPi + 2 H+ + Phosphoribosyl-AMP in the cytosol. Phosphoribosyl-ATP pyrophosphohydrolase (EC 3.6.1.31), encoded by BEE12_RS00395. KEGG R04035.
- H2O + Phosphoribosyl-AMP ⇌ phosphoribosylformiminoaicar-phosphate in the cytosol. 1-(5-phospho-D-ribosyl)-AMP 1,6-hydrolase (EC 3.5.4.19), encoded by BEE12_RS00395. KEGG R04037.
- H+ + phosphoribosylformiminoaicar-phosphate ⇌ phosphoribulosylformimino-AICAR-phosphate in the cytosol. N-(5'-Phospho-D-ribosylformimino)-5-amino-1- (5''-phospho-D-ribosyl)-4-imidazolecarboxamide ketol-isomerase (EC 5.3.1.16), encoded by BEE12_RS00385. KEGG R04640.
- L-Glutamine + phosphoribulosylformimino-AICAR-phosphate → L-Glutamate + 2 H+ + D-erythro-imidazol-glycerol-phosphate + AICAR in the cytosol. Imidazole-glycerol-3-phosphate synthase (EC 2.4.2.-, 4.1.3.-, 4.3.2.10), encoded by BEE12_RS00380 and BEE12_RS00390. KEGG R04558.
- D-erythro-imidazol-glycerol-phosphate → H2O + imidazole acetol-phosphate in the cytosol. D-erythro-1-(Imidazol-4-yl)glycerol 3-phosphate hydro-lyase (EC 4.2.1.19), encoded by BEE12_RS00375. KEGG R03457.
- H2O + L-histidinol-phosphate → Phosphate + L-Histidinol in the cytosol. L-Histidinol-phosphate phosphohydrolase (EC 3.1.3.15), encoded by BEE12_RS00375. KEGG R03013.
- NAD + L-Histidinol ⇌ NADH + H+ + L-Histidinal in the cytosol. L-Histidinol:NAD+ oxidoreductase (EC 1.1.1.23), encoded by BEE12_RS00365. KEGG R03012.
- H2O + NAD + L-Histidinal → NADH + 2 H+ + L-Histidine in the cytosol. L-Histidinal:NAD+ oxidoreductase (EC 1.1.1.23), encoded by BEE12_RS00365. KEGG R01163.
- L-Histidine → NH3 + Urocanate in the cytosol. L-histidine ammonia-lyase (urocanate-forming) (EC 4.3.1.3), encoded by BEE12_RS13075 and BEE12_RS13025. KEGG R01168.
- H+ + 4-Imidazolone-5-propanoate ⇌ H2O + Urocanate in the cytosol. 4,5-Dihydro-4-oxo-5-imidazolepropanoate hydro-lyase (EC 4.2.1.49), encoded by BEE12_RS13020. KEGG R02914.
- H2O + H+ + 4-Imidazolone-5-propanoate → N-Formimino-L-glutamate in the cytosol. 4-imidazolone-5-propanoate amidohydrolase (EC 3.5.2.7), encoded by BEE12_RS13045. KEGG R02288.
- H2O + N-Formimino-L-glutamate ⇌ NH3 + N-Formyl-L-glutamate in the cytosol. N-Formimino-L-glutamate iminohydrolase (EC 3.5.3.13), encoded by BEE12_RS13040. KEGG R02286.
- H2O + NAD + Imidazole acetaldehyde → NADH + 2 H+ + 4-Imidazoleacetate in the cytosol. Imidazole acetaldehyde:NAD+ oxidoreductase (EC 1.2.1.3), encoded by BEE12_RS14665 and BEE12_RS00085. KEGG R04065.

Subsystem: Histidine metabolism